One subsystem of Lactobacillus rhamnosus strain BPL15 (Tjmoutinho/Lactobacillus), a genome-scale metabolic model of Lacticaseibacillus rhamnosus: 6 reactions and 7 genes.
The model file names no subsystems; reactions are grouped by the subsystem or pathway that their identifiers have in BiGG, VMH, KEGG or MetaCyc, so a group may be only a fragment of its pathway.

1. L-arogenate:2-oxoglutarate aminotransferase, EC 2.6.1.57, 2.6.1.78
   Oxaloacetate + Pretyrosine <=> L-Aspartate + Prephenate  (cytosol)
   Genes: 47715__SBML_DOTwSBML_DOT__peg_._1596 or 47715__SBML_DOTwSBML_DOT__peg_._4

2. N-(5-Phospho-D-ribosyl)anthranilate:pyrophosphate phosphoribosyl-transferase, EC 2.4.2.18
   Anthranilate + PRPP => PPi + H+ + N-5-phosphoribosyl-anthranilate  (cytosol)
   Genes: 47715__SBML_DOTwSBML_DOT__peg_._722

3. N-(5-Phospho-beta-D-ribosyl)anthranilate ketol-isomerase, EC 5.3.1.24
   N-5-phosphoribosyl-anthranilate <=> 1-(2-carboxyphenylamino)-1-deoxyribulose 5-phosphate  (cytosol)
   Genes: 47715__SBML_DOTwSBML_DOT__peg_._724

4. 1-(2-Carboxyphenylamino)-1-deoxy-D-ribulose-5-phosphate carboxy-lyase(cyclizing), EC 4.1.1.48
   H+ + 1-(2-carboxyphenylamino)-1-deoxyribulose 5-phosphate => H2O + CO2 + Indoleglycerol phosphate  (cytosol)
   Genes: 47715__SBML_DOTwSBML_DOT__peg_._723

5. (1S,2R)-1-C-(indol-3-yl)glycerol 3-phosphate D-glyceraldehyde-3-phosphate-lyase, EC 4.1.2.8, 4.2.1.20
   Indoleglycerol phosphate <=> Glyceraldehyde3-phosphate + indol  (cytosol)
   Genes: 47715__SBML_DOTwSBML_DOT__peg_._725 and 47715__SBML_DOTwSBML_DOT__peg_._726

6. L-serine hydro-lyase (adding indole; L-tryptophan-forming), EC 4.2.1.122, 4.2.1.20
   L-Serine + indol => H2O + L-Tryptophan  (cytosol)
   Genes: 47715__SBML_DOTwSBML_DOT__peg_._725 and 47715__SBML_DOTwSBML_DOT__peg_._726

Subsystem: Phenylalanine, tyrosine and tryptophan biosynthesis